bin88.mdl (vicru93/Community-scale-metabolic-modelling-in-AD): Ubiquinone and other terpenoid-quinone biosynthesis
Organism: an organism or community that the file does not name
8 reactions and 6 genes.
The model file names no subsystems; reactions are grouped by the subsystem or pathway that their identifiers have in BiGG, VMH, KEGG or MetaCyc, so a group may be only a fragment of its pathway.

- S-Adenosyl-L-methionine + 2-Octaprenyl-6-methoxy-1,4-benzoquinone => S-Adenosyl-homocysteine + H+ + 2-Octaprenyl-3-methyl-6-methoxy-1,4-benzoquinone in the cytosol. rxn03397_c0 (EC 2.1.1.201), encoded by bin88.fa_assembly.RAST.CDS.457_mRNA and bin88.fa_assembly.RAST.CDS.457. Rhea 27775, 44755; KEGG R04990; MetaNetX MNXR105158.
- 2-Oxoglutarate + L-Tyrosine <=> L-Glutamate + p-hydroxyphenylpyruvate in the cytosol. L-Tyrosine:2-oxoglutarate aminotransferase (EC 2.6.1.9, 2.6.1.57, 2.6.1.5, 2.6.1.1), encoded by bin88.fa_assembly.RAST.CDS.985 and bin88.fa_assembly.RAST.CDS.2959_mRNA and bin88.fa_assembly.RAST.CDS.985_mRNA and bin88.fa_assembly.RAST.CDS.2959. Rhea 15096; KEGG R00734; MetaNetX MNXR105000.
- 4-Hydroxybenzoate + Farnesylfarnesylgeraniol => 3-Octaprenyl-4-hydroxybenzoate + PPi + H+ in the cytosol. all-trans-octaprenyl-diphosphate:4-hydroxybenzoate 3-octaprenyltransferase (EC 2.5.1.-, 2.5.1.39), no gene assigned. Rhea 27785, 27783; KEGG R05615; MetaNetX MNXR100566.
- H+ + 3-Octaprenyl-4-hydroxybenzoate => CO2 + 2-Octaprenylphenol in the cytosol. 3-octaprenyl-4-hydroxybenzoate carboxy-lyase (EC 4.1.1.-), no gene assigned. Rhea 27779, 27781; KEGG R04986; MetaNetX MNXR102201.
- Chorismate => Isochorismate in the cytosol. Chorismate hydroxymutase (EC 5.4.99.6, 5.4.4.2), no gene assigned. Rhea 18988; KEGG R01717; MetaNetX MNXR100784.
- SHCHC => H2O + Succinylbenzoate in the cytosol. (1R,6R)-6-hydroxy-2-succinylcyclohexa-2,4-diene-1-carboxylate hydrolyase (2-succinylbenzoate-forming) (EC 4.2.1.113), no gene assigned. Rhea 10197, 10199; KEGG R04031; MetaNetX MNXR108605.
- Succinylbenzoate + ATP + CoA => PPi + AMP + H+ + Succinylbenzoyl-CoA in the cytosol. O-Succinylbenzoate:CoA ligase (AMP-forming) (EC 6.2.1.26), no gene assigned. Rhea 17012, 17010; KEGG R04030; MetaNetX MNXR142014, MNXR104612.
- S-Adenosyl-L-methionine + 2-Octaprenyl-6-hydroxyphenol => S-Adenosyl-homocysteine + H+ + 2-Octaprenyl-6-methoxyphenol in the cytosol. S-adenosyl-L-methionine:3-(all-trans-octaprenyl)benzene-1,2-diol 2-O-methyltransferase (EC 2.1.1.222), no gene assigned. Rhea 27771, 27773; KEGG R04988; MetaNetX MNXR102170.